One subsystem of KBase model GCF_000300135.1, a genome-scale metabolic model of Leuconostoc carnosum JB16: 28 reactions and 41 genes.
The model file names no subsystems; reactions are grouped by the subsystem or pathway that their identifiers have in BiGG, VMH, KEGG or MetaCyc, so a group may be only a fragment of its pathway.

1. D-glucosamine transport via PEP:Pyr PTS
   Phosphoenolpyruvate [cytosol] + GLUM [extracellular space] ⇌ Pyruvate [cytosol] + D-Glucosamine phosphate [cytosol]
   Genes: C270_RS01650

2. D-fructose transport via PEP:Pyr PTS
   Phosphoenolpyruvate [cytosol] + D-Fructose [extracellular space] ⇌ Pyruvate [cytosol] + D-fructose-1-phosphate [cytosol]
   Genes: C270_RS01650

3. mannitol transport via PEP:Pyr PTS
   Phosphoenolpyruvate [cytosol] + D-Mannitol [extracellular space] ⇌ Pyruvate [cytosol] + D-mannitol-1-phosphate [cytosol]
   Genes: C270_RS01650

4. maltose transport via PEP:Pyr PTS
   Phosphoenolpyruvate [cytosol] + Maltose [extracellular space] ⇌ Pyruvate [cytosol] + maltose-6-phosphate [cytosol]
   Genes: C270_RS01650

5. sucrose transport via PEP:Pyr PTS
   Phosphoenolpyruvate [cytosol] + Sucrose [extracellular space] ⇌ Pyruvate [cytosol] + 6-Phosphosucrose [cytosol]
   Genes: C270_RS03295 and C270_RS07810 and C270_RS01650

6. Galactitol transport via PEP:Pyr PTS
   Phosphoenolpyruvate [cytosol] + Dulcose [extracellular space] ⇌ Pyruvate [cytosol] + Galactitol 1-phosphate [cytosol]
   Genes: C270_RS02850 and C270_RS02845 and C270_RS02840 and C270_RS01650

7. N-Acetyl-D-glucosamine transport via PEP:Pyr PTS
   Phosphoenolpyruvate [cytosol] + N-Acetyl-D-glucosamine [extracellular space] ⇌ Pyruvate [cytosol] + N-Acetyl-D-glucosamine 6-phosphate [cytosol]
   Genes: C270_RS01650

8. arbutin transport via PEP:Pyr PTS
   Phosphoenolpyruvate [cytosol] + Ursin [extracellular space] ⇌ Pyruvate [cytosol] + Arbutin-6P [cytosol]
   Genes: C270_RS07800 and C270_RS01650

9. D-sorbitol transport via PEP:Pyr PTS
   Phosphoenolpyruvate [cytosol] + Sorbitol [extracellular space] ⇌ Pyruvate [cytosol] + Sorbitol 6-phosphate [cytosol]
   Genes: C270_RS01650

10. D-mannose transport via PEP:Pyr PTS
   Phosphoenolpyruvate [cytosol] + D-Mannose [extracellular space] ⇌ Pyruvate [cytosol] + D-mannose-6-phosphate [cytosol]
   Genes: C270_RS01730 or (C270_RS01725 and C270_RS01720 and C270_RS01650)

11. D-glucose transport via PEP:Pyr PTS
   D-Glucose [extracellular space] + Phosphoenolpyruvate [cytosol] ⇌ Pyruvate [cytosol] + D-glucose-6-phosphate [cytosol]
   Genes: C270_RS01650

12. trehalose transport via PEP:Pyr PTS
   Phosphoenolpyruvate [cytosol] + TRHL [extracellular space] ⇌ Pyruvate [cytosol] + Trehalose 6-phosphate [cytosol]
   Genes: C270_RS04525 and C270_RS01650

13. nonpolar-amino-acid-transporting ATPase, EC 3.6.3.22
   H2O [cytosol] + ATP [cytosol] + L-Leucine [extracellular space] → ADP [cytosol] + Phosphate [cytosol] + H+ [cytosol] + L-Leucine [cytosol]
   Genes: C270_RS05425 or C270_RS05435 or C270_RS05430 or C270_RS05440 or C270_RS05445

14. D-gluconate transport via proton symport, reversible
   H+ [extracellular space] + GLCN [extracellular space] ⇌ H+ [cytosol] + GLCN [cytosol]
   Genes: C270_RS05890

15. nonpolar-amino-acid-transporting ATPase, EC 3.6.3.22
   H2O [cytosol] + ATP [cytosol] + L-Methionine [extracellular space] → ADP [cytosol] + Phosphate [cytosol] + L-Methionine [cytosol] + H+ [cytosol]
   Genes: C270_RS01580 and C270_RS01995 and C270_RS01990 and C270_RS01975

16. spermidine transport via ABC system, EC 3.6.3.31
   H2O [cytosol] + ATP [cytosol] + Spermidine [extracellular space] → ADP [cytosol] + Phosphate [cytosol] + H+ [cytosol] + Spermidine [cytosol]
   Genes: C270_RS00960 and C270_RS00955 and C270_RS00950 and C270_RS00945

17. D-xylose transport in via proton symport
   H+ [extracellular space] + Xylose [extracellular space] ⇌ H+ [cytosol] + Xylose [cytosol]
   Genes: C270_RS00355

18. D-methionine transport via ABC system, EC 7.4.2.j
   H2O [cytosol] + ATP [cytosol] + D-Methionine [extracellular space] → ADP [cytosol] + Phosphate [cytosol] + H+ [cytosol] + D-Methionine [cytosol]
   Genes: C270_RS01580 and C270_RS01995 and C270_RS01990 and C270_RS01975

19. putrescine transport via ABC system, EC 3.6.3.31
   H2O [cytosol] + ATP [cytosol] + Putrescine [extracellular space] → ADP [cytosol] + Phosphate [cytosol] + H+ [cytosol] + Putrescine [cytosol]
   Genes: C270_RS00960 and C270_RS00955 and C270_RS00950 and C270_RS00945

20. Glycine betaine transport via ABC system, EC 3.A.1.12.-
   H2O [cytosol] + ATP [cytosol] + BET [extracellular space] → ADP [cytosol] + Phosphate [cytosol] + H+ [cytosol] + BET [cytosol]
   Genes: (C270_RS02275 and C270_RS02280) or C270_RS08070 or C270_RS08075 or C270_RS02275

21. nonpolar-amino-acid-transporting ATPase, EC 3.6.3.22
   H2O [cytosol] + ATP [cytosol] + L-Proline [extracellular space] → ADP [cytosol] + Phosphate [cytosol] + H+ [cytosol] + L-Proline [cytosol]
   Genes: C270_RS08070 or C270_RS08075

22. manganese transport in via proton symport, EC 2.A.55.-.-
   Mn2+ [extracellular space] + H+ [extracellular space] → Mn2+ [cytosol] + H+ [cytosol]
   Genes: C270_RS06985

23. monosaccharide-transporting ATPase, EC 3.6.3.17
   H2O [cytosol] + ATP [cytosol] + D-Ribose [extracellular space] → ADP [cytosol] + Phosphate [cytosol] + H+ [cytosol] + D-Ribose [cytosol]
   Genes: C270_RS07995 and C270_RS07985 and C270_RS07990 and C270_RS07980

24. Crotono-betaine ABC transport
   H2O [cytosol] + ATP [cytosol] + crotonobetaine [extracellular space] → ADP [cytosol] + Phosphate [cytosol] + H+ [cytosol] + crotonobetaine [cytosol]
   Genes: C270_RS02275 and C270_RS02280

25. nonpolar-amino-acid-transporting ATPase, EC 3.6.3.22
   H2O [cytosol] + ATP [cytosol] + L-Isoleucine [extracellular space] → ADP [cytosol] + Phosphate [cytosol] + H+ [cytosol] + L-Isoleucine [cytosol]
   Genes: C270_RS05425 or C270_RS05435 or C270_RS05430 or C270_RS05440

26. ATP phosphohydrolase (polar-amino-acid-importing), EC 3.6.3.21, 7.4.2.1
   H2O [cytosol] + ATP [cytosol] + L-Glutamine [extracellular space] → ADP [cytosol] + Phosphate [cytosol] + L-Glutamine [cytosol] + H+ [cytosol]
   Genes: C270_RS00510 and C270_RS00515 and C270_RS00520 and C270_RS06470

27. nonpolar-amino-acid-transporting ATPase, EC 3.6.3.22
   H2O [cytosol] + ATP [cytosol] + L-Valine [extracellular space] → ADP [cytosol] + Phosphate [cytosol] + H+ [cytosol] + L-Valine [cytosol]
   Genes: C270_RS05425 or C270_RS05435 or C270_RS05430 or C270_RS05440

28. thiamine transport via ABC system, EC 7.6.2.p
   H2O [cytosol] + ATP [cytosol] + Thiamin [extracellular space] → ADP [cytosol] + Phosphate [cytosol] + H+ [cytosol] + Thiamin [cytosol]
   Genes: C270_RS01940 and C270_RS01945

Subsystem: Transport, Inner Membrane